A KEGG organism pathway
Organism: Halomonas sp. NyZ770 (Prokaryotes > Bacteria > other Gammaproteobacteria > Halomonas)
Projected from a reference pathway through KEGG orthologs, so not all of it need apply to this organism.
Only part of this genome's gene assignments is listed here.

Genes:
  htpG (LG409_06870): molecular chaperone HtpG [K04079]
  LG409_16335: Hsp20/alpha crystallin family protein [K13993]

Name of this pathway: Protein processing in endoplasmic reticulum - Halomonas sp. NyZ770
KEGG pathway hany04141
Class: Genetic Information Processing > Folding, sorting and degradation

The endoplasmic reticulum (ER) is a subcellular organelle where proteins are folded with the help of lumenal chaperones. Newly synthesized peptides enter the ER via the sec61 pore and are glycosylated. Correctly folded proteins are packaged into transport vesicles that shuttle them to the Golgi complex. Misfolded proteins are retained within the ER lumen in complex with molecular chaperones. Proteins that are terminally misfolded bind to BiP and are directed toward degradation through the proteasome in a process called ER-associated degradation (ERAD). Accumulation of misfolded proteins in the ER causes ER stress and activates a signaling pathway called the unfolded protein response (UPR). In certain severe situations, however, the protective mechanisms activated by the UPR are not sufficient to restore normal ER function and cells die by apoptosis.
